A KEGG organism pathway
Organism: Bacillus sp. OxB-1 (Prokaryotes > Bacteria > Bacilli > Bacillus)
Derived from the reference map by orthology, which does not show that the pathway is active here.

Reactions
5-Oxoproline => L-Glutamate. ATP + 5-Oxoproline + 2 H2O <=> ADP + Orthophosphate + L-Glutamate (R00251, EC 3.5.2.9). Catalysed by 5-oxoprolinase (ATP-hydrolysing) subunit A: OXB_2159.
Glutathione => Glutathione disulfide. Hydrogen peroxide + 2 Glutathione <=> Glutathione disulfide + 2 H2O (R00274, EC 1.11.1.9). Catalysed by glutathione peroxidase: OXB_1208.
Cys-Gly => Glycine + L-Cysteine. Cys-Gly + H2O <=> L-Cysteine + Glycine (R00899, EC 3.4.11.1). Catalysed by leucyl aminopeptidase: OXB_0045, OXB_3564.
R-S-Cysteinylglycine => S-Substituted L-cysteine + Glycine. R-S-Cysteinylglycine + H2O <=> S-Substituted L-cysteine + Glycine (R04951, EC 3.4.11.1). Catalysed by leucyl aminopeptidase: OXB_0045, OXB_3564.
NADP+ => NADPH. Isocitrate + NADP+ <=> 2-Oxoglutarate + CO2 + NADPH + H+ (R00267, EC 1.1.1.42). Catalysed by isocitrate dehydrogenase: OXB_3267.
Putrescine => Spermidine. S-Adenosylmethioninamine + Putrescine <=> 5'-Methylthioadenosine + Spermidine (R01920, EC 2.5.1.16). Catalysed by spermidine synthase: OXB_3522.
Cadaverine => Aminopropylcadaverine. S-Adenosylmethioninamine + Cadaverine <=> 5'-Methylthioadenosine + Aminopropylcadaverine (R08359, EC 2.5.1.16). Catalysed by spermidine synthase: OXB_3522.

Name of this pathway: Glutathione metabolism - Bacillus sp. OxB-1
KEGG pathway baco00480
Class: Metabolism > Metabolism of other amino acids
